Phenylpropanoid biosynthesis in Alistipes putredinis DSM 17216
Subsystem of 445970.5 (emmamglass/ProbioticsAndWomensHealth), a genome-scale metabolic model of Alistipes putredinis DSM 17216. It holds 3 reactions and 2 genes.
The model file names no subsystems; reactions are grouped by the subsystem or pathway that their identifiers have in BiGG, VMH, KEGG or MetaCyc, so a group may be only a fragment of its pathway.
The model names genes by KEGG entries, such as ash:AL1_27790. These are probably homologs, not this organism's own genes.

1. S-Adenosyl-L-Methionine:Caffeoyl-Coa 3-O-Methyltransferase (rxn33703_c), EC 2.1.1.104
   5-Hydroxyferuloyl-CoA + S-Adenosyl-L-methionine <=> Sinapoyl-CoA + S-Adenosyl-homocysteine + H+  (cytosol)
   Genes: ash:AL1_27790

2. phenylacrylic acid decarboxylase (rxn02118_c), EC 4.1.1.-
   4-Coumarate + H+ => 4-Vinylphenol + CO2  (cytosol)
   Genes: afd:Alfi_1664

3. rxn02415 (rxn02415_c), EC 4.1.1.-
   Caffeate + H+ => 3,4-Dihydroxystyrene + CO2  (cytosol)
   Genes: afd:Alfi_1664

Genes: ash:AL1_27790, afd:Alfi_1664